Cardiolipin Biosynthesis CL(i-12:0/i-13:0/a-15:0/a-25:0) (SMP0051427, PW052335)

Organism: Homo sapiens
Category: Disease

Description:
Cardiolipin (CL) is an important component of the inner mitochondrial membrane where it constitutes about 20% of the total lipid composition. It is essential for the optimal function of numerous enzymes that are involved in mitochondrial energy metabolism. (Wikipedia) Cardiolipin biosynthesis occurs mainly in the mitochondria, but there also exists an alternative synthesis route for CDP-diacylglycerol that takes place in the endoplasmic reticulum. This second route may supplement this pathway. All membrane-localized enzymes are coloured dark green in the image. First, dihydroxyacetone phosphate (or glycerone phosphate) from glycolysis is used by the cytosolic enzyme glycerol-3-phosphate dehydrogenase [NAD(+)] to synthesize sn-glycerol 3-phosphate. Second, the mitochondrial outer membrane enzyme glycerol-3-phosphate acyltransferase esterifies an acyl-group to the sn-1 position of sn-glycerol 3-phosphate to form 1-acyl-sn-glycerol 3-phosphate (lysophosphatidic acid or LPA). Third, the enzyme 1-acyl-sn-glycerol-3-phosphate acyltransferase converts LPA into phosphatidic acid (PA or 1,2-diacyl-sn-glycerol 3-phosphate) by esterifying an acyl-group to the sn-2 position of the glycerol backbone. PA is then transferred to the inner mitochondrial membrane to continue cardiolipin synthesis. Fourth, magnesium-dependent phosphatidate cytidylyltransferase catalyzes the conversion of PA into CDP-diacylglycerol. Fifth, CDP-diacylglycerol--glycerol-3-phosphate 3-phosphatidyltransferase synthesizes phosphatidylglycerophosphate (PGP). Sixth, phosphatidylglycerophosphatase and protein-tyrosine phosphatase dephosphorylates PGP to form phosphatidylglycerol (PG). Last, cardiolipin synthase catalyzes the synthesis of cardiolipin by transferring a phosphatidyl group from a second CDP-diacylglycerol to PG. It requires a divalent metal cation cofactor. Newly synthesized cardiolipins undergo remodeling, a process carried out by the enzyme tafazzin. A mutated tafazzin gene disrupts this post-synthetic remodeling and causes Barth syndrome (BTHS), an X-linked human disease (PMID: 16973164). BTHS patients seem to lack acyl specificity and consequently, many potential cardiolipin species can exist (PMID: 16226238).

Reactions and transport:
1. NADH + Dihydroxyacetone phosphate + Hydrogen Ion => NAD + Glycerol 3-phosphate; catalysed by Glycerol-3-phosphate dehydrogenase [NAD(+)], cytoplasmic (GPD1)
2. Isododecanoyl-CoA + Glycerol 3-phosphate => Coenzyme A + LPA(i-12:0/0:0); catalysed by Glycerol-3-phosphate acyltransferase 1, mitochondrial (GPAM)
3. LPA(i-12:0/0:0) + Isotridecanoyl-CoA => PA(i-12:0/i-13:0) + Coenzyme A; catalysed by 1-acyl-sn-glycerol-3-phosphate acyltransferase epsilon (AGPAT5)
4. PA(i-12:0/i-13:0) + Cytidine triphosphate => Pyrophosphate + CDP-DG(i-12:0/i-13:0); catalysed by Phosphatidate cytidylyltransferase 2 (CDS2); EC 2.7.7.41
5. CDP-DG(i-12:0/i-13:0) + Glycerol 3-phosphate => Cytidine monophosphate + PGP(i-12:0/i-13:0); catalysed by CDP-diacylglycerol--glycerol-3-phosphate 3-phosphatidyltransferase, mitochondrial (PGS1); EC 2.7.8.5
6. Water + PGP(i-12:0/i-13:0) => PG(i-12:0/i-13:0) + Phosphate; catalysed by Phosphatidylglycerophosphatase and protein-tyrosine phosphatase 1 (PTPMT1)
7. CDP-DG(a-15:0/a-25:0) + PG(i-12:0/i-13:0) => CL(i-12:0/i-13:0/a-15:0/a-25:0) + Cytidine monophosphate; catalysed by Cardiolipin synthase (CRLS1)

Linked pathways:
Glycolysis via Dihydroxyacetone phosphate

Proteins:
Phosphatidate cytidylyltransferase 2 (CDS2, O95674); Cardiolipin synthase (CRLS1, Q9UJA2); CDP-diacylglycerol--glycerol-3-phosphate 3-phosphatidyltransferase, mitochondrial (PGS1, Q32NB8); Glycerol-3-phosphate acyltransferase 1, mitochondrial (GPAM, Q9HCL2); Glycerol-3-phosphate dehydrogenase [NAD(+)], cytoplasmic (GPD1, P21695); Phosphatidylglycerophosphatase and protein-tyrosine phosphatase 1 (PTPMT1, Q8WUK0); 1-acyl-sn-glycerol-3-phosphate acyltransferase epsilon (AGPAT5, Q9NUQ2)

Metabolites:
CDP-DG(a-15:0/a-25:0); CDP-DG(i-12:0/i-13:0); CL(i-12:0/i-13:0/a-15:0/a-25:0); Coenzyme A; Cytidine monophosphate; Cytidine triphosphate; Dihydroxyacetone phosphate; Glycerol 3-phosphate; Hydrogen Ion; Isododecanoyl-CoA; Isotridecanoyl-CoA; LPA(i-12:0/0:0); NAD; NADH; PA(i-12:0/i-13:0); PG(i-12:0/i-13:0); PGP(i-12:0/i-13:0); Phosphate; Pyrophosphate; Water

References:
PMID 16678169, PMID 21173190, PMID 22409430, PMID 18238778, PMID 16460752, PMID 24549054, PMID 7772607, PMID 14702039, PMID 17974005